Carbon fixation in photosynthetic organisms in Bacillus thuringiensis Bt407
Subsystem of Path2Models BMID000000142354, a genome-scale metabolic model of Bacillus thuringiensis Bt407. It holds 18 reactions and 21 genes.
The model assigns no subsystems; reactions are grouped by the KEGG pathway of their KEGG reaction, so a group may be only a fragment of its pathway. Arrows are two-way because the pipeline did not curate directions.

- D-fructofuranose 1,6-bisphosphate(4-) <-> D-glyceraldehyde 3-phosphate + glycerone phosphate in the intracellular. D-fructose-1,6-bisphosphate D-glyceraldehyde-3-phosphate-lyase (glycerone-phosphate-forming) (EC 4.1.2.13), encoded by BTB_c55370. KEGG R01068, R01070.
- H(+) + NADH(2-) + 3-phosphonato-D-glyceroyl phosphate(4-) <-> D-glyceraldehyde 3-phosphate + NAD(+) + phosphate in the intracellular. D-glyceraldehyde-3-phosphate:NAD+ oxidoreductase (phosphorylating) (EC 1.2.1.12, 1.2.1.13, 1.2.1.59), encoded by BTB_c47340 or BTB_c53300. KEGG R01061.
- glycerone phosphate <-> D-glyceraldehyde 3-phosphate in the intracellular. D-glyceraldehyde-3-phosphate aldose-ketose-isomerase (EC 5.3.1.1), encoded by BTB_c53280. KEGG R01015.
- sedoheptulose 7-phosphate(2-) + D-glyceraldehyde 3-phosphate <-> D-xylulose 5-phosphate(2-) + D-ribose 5-phosphate in the intracellular. Sedoheptulose-7-phosphate:D-glyceraldehyde-3-phosphate glycolaldehyde transferase (EC 2.2.1.1), encoded by BTB_c34360 or BTB_c37610. KEGG R01641.
- D-ribulose 5-phosphate(2-) <-> D-ribose 5-phosphate in the intracellular. D-ribose-5-phosphate aldose-ketose-isomerase (EC 5.3.1.20, 5.3.1.6), encoded by BTB_c29090 or BTB_c55190. KEGG R01056.
- D-xylulose 5-phosphate(2-) <-> D-ribulose 5-phosphate(2-) in the intracellular. D-Ribulose-5-phosphate 3-epimerase (EC 5.1.3.1), encoded by BTB_c39860. KEGG R01529.
- D-xylulose 5-phosphate(2-) + D-erythrose 4-phosphate(2-) <-> D-glyceraldehyde 3-phosphate + beta-D-fructofuranose 6-phosphate(2-) in the intracellular. D-Fructose 6-phosphate:D-glyceraldehyde-3-phosphate glycolaldehyde transferase (EC 2.2.1.1), encoded by BTB_c34360 or BTB_c37610. KEGG R01067, R01830.
- H(+) + 3-phosphonato-D-glyceroyl phosphate(4-) + NADPH <-> NADP(+) + D-glyceraldehyde 3-phosphate + phosphate in the intracellular. D-glyceraldehyde-3-phosphate:NADP+ oxidoreductase (phosphorylating) (EC 1.2.1.13, 1.2.1.59), encoded by BTB_c47340 or BTB_c53300. KEGG R01063.
- H(+) + oxaloacetate + NADPH <-> NADP(+) + (S)-malate in the intracellular. (S)-malate:NADP+ oxidoreductase (EC 1.1.1.299, 1.1.1.82), encoded by BTB_c47440. KEGG R00343.
- H(+) + NADH(2-) + oxaloacetate <-> NAD(+) + (S)-malate in the intracellular. (S)-malate:NAD+ oxidoreductase (EC 1.1.1.299, 1.1.1.37, 1.1.1.38), encoded by BTB_c47440. KEGG R00342.
- NAD(+) + (S)-malate <-> NADH(2-) + CO(2) + pyruvate in the intracellular. (S)-malate:NAD+ oxidoreductase (decarboxylating) (EC 1.1.1.38, 1.1.1.39, 1.1.1.40, 4.1.1.3), encoded by BTB_c05940 or BTB_c17900 or BTB_c47550. KEGG R00214.
- CO(2) + ADP + phosphoenolpyruvate <-> ATP + oxaloacetate in the intracellular. ATP:oxaloacetate carboxy-lyase (transphosphorylating;phosphoenolpyruvate-forming) (EC 4.1.1.49), encoded by BTB_c49200. KEGG R00341.
- oxaloacetate + L-glutamate <-> 2-oxoglutarate + L-aspartate(1-) in the intracellular. L-Aspartate:2-oxoglutarate aminotransferase (EC 2.6.1.1), encoded by BTB_c15860. KEGG R00355.
- pyruvate + L-glutamate <-> 2-oxoglutarate + L-alanine zwitterion in the intracellular. L-Alanine:2-oxoglutarate aminotransferase (EC 2.6.1.2), encoded by BTB_c06070 or BTB_c47750 or BTB_c15860. KEGG R00258.
- H(+) + oxaloacetate + phosphate <-> CO(2) + H2O + phosphoenolpyruvate in the intracellular. phosphate:oxaloacetate carboxy-lyase (adding phosphate;phosphoenolpyruvate-forming) (EC 4.1.1.31), encoded by BTB_c49200. KEGG R00345.
- H2O + D-fructofuranose 1,6-bisphosphate(4-) <-> beta-D-fructofuranose 6-phosphate(2-) + phosphate in the intracellular. D-Fructose-1,6-bisphosphate 1-phosphohydrolase (EC 3.1.3.11), encoded by BTB_c51860 or BTB_c55350 or BTB_c47510. KEGG R00762, R04780.
- D-erythrose 4-phosphate(2-) + glycerone phosphate <-> sedoheptulose 1,7-bisphosphate(4-) in the intracellular. Sedoheptulose 1,7-bisphosphate D-glyceraldehyde-3-phosphate-lyase (EC 4.1.2.-, 4.1.2.13), encoded by BTB_c55370. KEGG R01829.
- 3-phosphonato-D-glyceroyl phosphate(4-) + ADP <-> 3-phospho-D-glycerate + ATP in the intracellular. ATP:3-phospho-D-glycerate 1-phosphotransferase (EC 2.7.2.3), encoded by BTB_c53290. KEGG R01512.

Genes: BTB_c55370, BTB_c47340, BTB_c53300, BTB_c53280, BTB_c51860, BTB_c55350, BTB_c47510, BTB_c53290, BTB_c49200, BTB_c47440, BTB_c34360, BTB_c37610, BTB_c29090, BTB_c55190, BTB_c39860, BTB_c15860, BTB_c05940, BTB_c17900, BTB_c47550, BTB_c06070, BTB_c47750